One subsystem of AGORA2 Acinetobacter pittii ANC 4052, a genome-scale metabolic model of Acinetobacter pittii ANC 4052, version 2.01: 18 reactions and 21 genes.

- ATP + 5-Phospho-alpha-D-ribose 1-diphosphate -> Diphosphate + 1-(5-Phosphoribosyl)-ATP in the cytosol. ATP phosphoribosyltransferase (EC 2.4.2.17), encoded by 1217689.3.1502_1.peg or 1217689.3.81_2.peg. MetaNetX MNXR68424.
- H2O + 1-(5-Phosphoribosyl)-ATP -> H+ + Diphosphate + 1-(5-Phosphoribosyl)-AMP in the cytosol. phosphoribosyl-ATP pyrophosphatase (EC 3.6.1.31), encoded by 1217689.3.1222_5_4.peg. MetaNetX MNXR4426.
- H2O + 1-(5-Phosphoribosyl)-AMP -> 1-(5-Phosphoribosyl)-5-[(5-phosphoribosylamino)methylideneamino]imidazole-4-carboxamide in the cytosol. phosphoribosyl-AMP cyclohydrolase (EC 3.5.4.19), encoded by 1217689.3.1222_5_4.peg. MetaNetX MNXR4424.
- 1-(5-Phosphoribosyl)-5-[(5-phosphoribosylamino)methylideneamino]imidazole-4-carboxamide <-> 5-[(5-phospho-1-deoxyribulos-1-ylamino)methylideneamino]-1-(5-phosphoribosyl)imidazole-4-carboxamide in the cytosol. 1-(5-phosphoribosyl)-5-[(5-phosphoribosylamino)methylideneamino)imidazole-4-carboxamide isomerase (EC 5.3.1.16), encoded by 1217689.3.611_6.peg. MetaNetX MNXR4439.
- L-glutamine + 5-[(5-phospho-1-deoxyribulos-1-ylamino)methylideneamino]-1-(5-phosphoribosyl)imidazole-4-carboxamide -> 5-Amino-1-(5-Phospho-D-ribosyl)imidazole-4-carboxamide + D-erythro-1-(Imidazol-4-yl)glycerol 3-phosphate + L-glutamate + H+ in the cytosol. Imidazole-glycerol-3-phosphate synthase (EC 2.4.2.-), encoded by 1217689.3.608_7.peg. MetaNetX MNXR31741.
- D-erythro-1-(Imidazol-4-yl)glycerol 3-phosphate -> H2O + 3-(Imidazol-4-yl)-2-oxopropyl phosphate in the cytosol. imidazoleglycerol-phosphate dehydratase (EC 4.2.1.19), encoded by 1217689.3.607_8.peg. MetaNetX MNXR3090.
- 2-Oxoglutarate + L-Histidinol phosphate <-> L-glutamate + 3-(Imidazol-4-yl)-2-oxopropyl phosphate in the cytosol. Histidinol-phosphate aminotransferase (EC 2.6.1.9), encoded by 1217689.3.1504_9.peg. MetaNetX MNXR31722.
- H2O + L-Histidinol phosphate -> L-Histidinol + phosphate in the cytosol. histidinol-phosphatase (EC 3.1.3.15), no gene assigned. MetaNetX MNXR2969.
- H2O + L-Histidinol + 2 NAD+ -> 3 H+ + L-histidine + 2 NADH in the cytosol. histidinol dehydrogenase (EC 1.1.1.23), encoded by 1217689.3.1503_15.peg. MetaNetX MNXR2968.
- L-histidine -> Ammonium + Urocanate in the cytosol. Histidase (EC 4.3.1.3), encoded by g.31207.CDS.41. MetaNetX MNXR83116.
- H2O + Urocanate -> 4-Imidazolone-5-propanoate in the cytosol. Urocanase (EC 4.2.1.49), encoded by g.31207.CDS.219. KEGG R02914; MetaNetX MNXR105150.
- 4-Imidazolone-5-propanoate + H2O -> N-Formimidoyl-L-glutamate + H+ in the cytosol. Imidazolonepropionase (EC 3.5.2.7), encoded by g.31207.CDS.596. Rhea 23663; KEGG R02288; MetaNetX MNXR100896.
- N-Formimidoyl-L-glutamate + H2O + H+ -> Formamide + L-glutamate in the cytosol. formimidoylglutamase (EC 3.5.3.8), encoded by g.31207.CDS.498 or g.31207.CDS.3039. MetaNetX MNXR33152.
- H+ + L-histidine -> CO2 + Histamine in the cytosol. Histidine Decarboxylase (EC 4.1.1.22, 4.1.1.28), encoded by g.31207.CDS.799. Rhea 20843; KEGG R01167; MetaNetX MNXR100581.
- L-Histidinol + NAD+ <-> H+ + L-Histidinal + NADH in the cytosol. L-histidinol:NAD+ oxidoreductase, encoded by g.31207.CDS.1636 or g.31207.CDS.1636. MetaNetX MNXR58251.
- H2O + L-Histidinal + NAD+ -> 2 H+ + L-histidine + NADH in the cytosol. L-histidinal:NAD+ oxidoreductase, encoded by g.31207.CDS.1636 or g.31207.CDS.1636. MetaNetX MNXR59227.
- H2O + imidazole-4-acetaldehyde + NAD+ -> 2 H+ + imidazol-4-ylacetate + NADH in the cytosol. Imidazole Acetaldeyde Dehydrogenase (EC 1.2.1.3), encoded by g.31207.CDS.698 or g.31207.CDS.3522 or g.31207.CDS.3141 or g.31207.CDS.2296 or g.31207.CDS.925. Rhea 31062; KEGG R04065; MetaNetX MNXR95745.
- H2O + Indole-3-acetamide -> indole-3-acetate + Ammonium in the cytosol. iad[c] amidohydrolase (EC 3.5.1.4), encoded by g.31207.CDS.2347. MetaNetX MNXR81679.

Subsystem: Histidine metabolism